Pathway: Fatty acid metabolism - Lentilactobacillus hilgardii
KEGG pathway lhil01212
Organism: Lentilactobacillus hilgardii (Prokaryotes > Bacteria > Bacilli > Lentilactobacillus)
Genes are placed on KEGG's reference pathway by orthology. The organism may not use every step.
Class: Pathway map

Fatty acid biosynthesis, elongation (module M00083, complete in this genome)
1. Acetyl-[acyl-carrier protein] + Malonyl-[acyl-carrier protein] => Acetoacetyl-[acp]. Acetyl-[acyl-carrier protein] + Malonyl-[acyl-carrier protein] <=> Acetoacetyl-[acp] + CO2 + Acyl-carrier protein (R04355, EC 2.3.1.179). Catalysed by 3-oxoacyl-[acyl-carrier-protein] synthase II: fabF (G8J22_01956).
2. Acetoacetyl-[acp] => (3R)-3-Hydroxybutanoyl-[acyl-carrier protein]. (3R)-3-Hydroxybutanoyl-[acyl-carrier protein] + NADP+ <=> Acetoacetyl-[acp] + NADPH + H+ (R04533, EC 1.1.1.100). Catalysed by 3-oxoacyl-[acyl-carrier protein] reductase: fabG (G8J22_01957).
3. (3R)-3-Hydroxybutanoyl-[acyl-carrier protein] => But-2-enoyl-[acyl-carrier protein]. (3R)-3-Hydroxybutanoyl-[acyl-carrier protein] <=> But-2-enoyl-[acyl-carrier protein] + H2O (R04428, EC 4.2.1.59). Catalysed by 3-hydroxyacyl-[acyl-carrier-protein] dehydratase: fabZ_1 (G8J22_01954), fabZ_2 (G8J22_01962).
4. But-2-enoyl-[acyl-carrier protein] => Butyryl-[acp]. Butyryl-[acp] + NAD+ <=> But-2-enoyl-[acyl-carrier protein] + NADH + H+ (R04429, EC 1.3.1.9). Catalysed by enoyl-[acyl-carrier protein] reductase I: fabI (G8J22_01950). Alternatively: Butyryl-[acp] + NADP+ <=> But-2-enoyl-[acyl-carrier protein] + NADPH + H+ (R04430, EC 1.3.1.10). Catalysed by enoyl-[acyl-carrier protein] reductase I: fabI.
5. Butyryl-[acp] + Malonyl-[acyl-carrier protein] => 3-Oxohexanoyl-[acp]. Butyryl-[acp] + Malonyl-[acyl-carrier protein] <=> 3-Oxohexanoyl-[acp] + CO2 + Acyl-carrier protein (R04952, EC 2.3.1.179). Catalysed by 3-oxoacyl-[acyl-carrier-protein] synthase II: fabF.
6. 3-Oxohexanoyl-[acp] => (3R)-3-Hydroxyhexanoyl-[acyl-carrier protein]. (3R)-3-Hydroxyhexanoyl-[acyl-carrier protein] + NADP+ <=> 3-Oxohexanoyl-[acp] + NADPH + H+ (R04953, EC 1.1.1.100). Catalysed by 3-oxoacyl-[acyl-carrier protein] reductase: fabG.
7. (3R)-3-Hydroxyhexanoyl-[acyl-carrier protein] => trans-Hex-2-enoyl-[acp]. (3R)-3-Hydroxyhexanoyl-[acyl-carrier protein] <=> trans-Hex-2-enoyl-[acp] + H2O (R04954, EC 4.2.1.59). Catalysed by 3-hydroxyacyl-[acyl-carrier-protein] dehydratase: fabZ_1, fabZ_2.
8. trans-Hex-2-enoyl-[acp] => Hexanoyl-[acp]. Hexanoyl-[acp] + NAD+ <=> trans-Hex-2-enoyl-[acp] + NADH + H+ (R04955, EC 1.3.1.9). Catalysed by enoyl-[acyl-carrier protein] reductase I: fabI. Alternatively: Hexanoyl-[acp] + NADP+ <=> trans-Hex-2-enoyl-[acp] + NADPH + H+ (R04956, EC 1.3.1.10). Catalysed by enoyl-[acyl-carrier protein] reductase I: fabI.
9. Hexanoyl-[acp] + Malonyl-[acyl-carrier protein] => 3-Oxooctanoyl-[acp]. Hexanoyl-[acp] + Malonyl-[acyl-carrier protein] <=> 3-Oxooctanoyl-[acp] + CO2 + Acyl-carrier protein (R04957, EC 2.3.1.179). Catalysed by 3-oxoacyl-[acyl-carrier-protein] synthase II: fabF.
10. 3-Oxooctanoyl-[acp] => (3R)-3-Hydroxyoctanoyl-[acyl-carrier protein]. (3R)-3-Hydroxyoctanoyl-[acyl-carrier protein] + NADP+ <=> 3-Oxooctanoyl-[acp] + NADPH + H+ (R04536, EC 1.1.1.100). Catalysed by 3-oxoacyl-[acyl-carrier protein] reductase: fabG.
11. (3R)-3-Hydroxyoctanoyl-[acyl-carrier protein] => trans-Oct-2-enoyl-[acp]. (3R)-3-Hydroxyoctanoyl-[acyl-carrier protein] <=> trans-Oct-2-enoyl-[acp] + H2O (R04537, EC 4.2.1.59). Catalysed by 3-hydroxyacyl-[acyl-carrier-protein] dehydratase: fabZ_1, fabZ_2.
12. trans-Oct-2-enoyl-[acp] => Octanoyl-[acp]. Octanoyl-[acp] + NAD+ <=> trans-Oct-2-enoyl-[acp] + NADH + H+ (R04958, EC 1.3.1.9). Catalysed by enoyl-[acyl-carrier protein] reductase I: fabI. Alternatively: Octanoyl-[acp] + NADP+ <=> trans-Oct-2-enoyl-[acp] + NADPH + H+ (R04959, EC 1.3.1.10). Catalysed by enoyl-[acyl-carrier protein] reductase I: fabI.
13. Octanoyl-[acp] + Malonyl-[acyl-carrier protein] => 3-Oxodecanoyl-[acp]. Octanoyl-[acp] + Malonyl-[acyl-carrier protein] <=> 3-Oxodecanoyl-[acp] + CO2 + Acyl-carrier protein (R04960, EC 2.3.1.179). Catalysed by 3-oxoacyl-[acyl-carrier-protein] synthase II: fabF.
14. 3-Oxodecanoyl-[acp] => (3R)-3-Hydroxydecanoyl-[acyl-carrier protein]. (3R)-3-Hydroxydecanoyl-[acyl-carrier protein] + NADP+ <=> 3-Oxodecanoyl-[acp] + NADPH (R04534, EC 1.1.1.100). Catalysed by 3-oxoacyl-[acyl-carrier protein] reductase: fabG.
15. (3R)-3-Hydroxydecanoyl-[acyl-carrier protein] => trans-Dec-2-enoyl-[acp]. (3R)-3-Hydroxydecanoyl-[acyl-carrier protein] <=> trans-Dec-2-enoyl-[acp] + H2O (R04535, EC 4.2.1.59). Catalysed by 3-hydroxyacyl-[acyl-carrier-protein] dehydratase: fabZ_1, fabZ_2.
16. trans-Dec-2-enoyl-[acp] => Decanoyl-[acp]. Decanoyl-[acp] + NAD+ <=> trans-Dec-2-enoyl-[acp] + NADH + H+ (R04961, EC 1.3.1.9). Catalysed by enoyl-[acyl-carrier protein] reductase I: fabI. Alternatively: Decanoyl-[acp] + NADP+ <=> trans-Dec-2-enoyl-[acp] + NADPH + H+ (R04962, EC 1.3.1.10). Catalysed by enoyl-[acyl-carrier protein] reductase I: fabI.
17. Decanoyl-[acp] + Malonyl-[acyl-carrier protein] => 3-Oxododecanoyl-[acp]. Decanoyl-[acp] + Malonyl-[acyl-carrier protein] <=> 3-Oxododecanoyl-[acp] + CO2 + Acyl-carrier protein (R04963, EC 2.3.1.179). Catalysed by 3-oxoacyl-[acyl-carrier-protein] synthase II: fabF.
18. 3-Oxododecanoyl-[acp] => (3R)-3-Hydroxydodecanoyl-[acyl-carrier protein]. (3R)-3-Hydroxydodecanoyl-[acyl-carrier protein] + NADP+ <=> 3-Oxododecanoyl-[acp] + NADPH + H+ (R04964, EC 1.1.1.100). Catalysed by 3-oxoacyl-[acyl-carrier protein] reductase: fabG.
19. (3R)-3-Hydroxydodecanoyl-[acyl-carrier protein] => trans-Dodec-2-enoyl-[acp]. (3R)-3-Hydroxydodecanoyl-[acyl-carrier protein] <=> trans-Dodec-2-enoyl-[acp] + H2O (R04965, EC 4.2.1.59). Catalysed by 3-hydroxyacyl-[acyl-carrier-protein] dehydratase: fabZ_1, fabZ_2.
20. trans-Dodec-2-enoyl-[acp] => Dodecanoyl-[acyl-carrier protein]. Dodecanoyl-[acyl-carrier protein] + NAD+ <=> trans-Dodec-2-enoyl-[acp] + NADH + H+ (R04724, EC 1.3.1.9). Catalysed by enoyl-[acyl-carrier protein] reductase I: fabI. Alternatively: Dodecanoyl-[acyl-carrier protein] + NADP+ <=> trans-Dodec-2-enoyl-[acp] + NADPH + H+ (R04725, EC 1.3.1.10). Catalysed by enoyl-[acyl-carrier protein] reductase I: fabI.
21. Dodecanoyl-[acyl-carrier protein] + Malonyl-[acyl-carrier protein] => 3-Oxotetradecanoyl-[acp]. Dodecanoyl-[acyl-carrier protein] + Malonyl-[acyl-carrier protein] <=> 3-Oxotetradecanoyl-[acp] + CO2 + Acyl-carrier protein (R04726, EC 2.3.1.179). Catalysed by 3-oxoacyl-[acyl-carrier-protein] synthase II: fabF.
22. 3-Oxotetradecanoyl-[acp] => (3R)-3-Hydroxytetradecanoyl-[acyl-carrier protein]. (3R)-3-Hydroxytetradecanoyl-[acyl-carrier protein] + NADP+ <=> 3-Oxotetradecanoyl-[acp] + NADPH + H+ (R04566, EC 1.1.1.100). Catalysed by 3-oxoacyl-[acyl-carrier protein] reductase: fabG.
23. (3R)-3-Hydroxytetradecanoyl-[acyl-carrier protein] => trans-Tetradec-2-enoyl-[acp]. (3R)-3-Hydroxytetradecanoyl-[acyl-carrier protein] <=> trans-Tetradec-2-enoyl-[acp] + H2O (R04568, EC 4.2.1.59). Catalysed by 3-hydroxyacyl-[acyl-carrier-protein] dehydratase: fabZ_1, fabZ_2.
24. trans-Tetradec-2-enoyl-[acp] => Tetradecanoyl-[acp]. Tetradecanoyl-[acp] + NAD+ <=> trans-Tetradec-2-enoyl-[acp] + NADH + H+ (R04966, EC 1.3.1.9). Catalysed by enoyl-[acyl-carrier protein] reductase I: fabI. Alternatively: Tetradecanoyl-[acp] + NADP+ <=> trans-Tetradec-2-enoyl-[acp] + NADPH + H+ (R04967, EC 1.3.1.10). Catalysed by enoyl-[acyl-carrier protein] reductase I: fabI.
25. Tetradecanoyl-[acp] + Malonyl-[acyl-carrier protein] => 3-Oxohexadecanoyl-[acp]. Tetradecanoyl-[acp] + Malonyl-[acyl-carrier protein] <=> 3-Oxohexadecanoyl-[acp] + CO2 + Acyl-carrier protein (R04968, EC 2.3.1.179). Catalysed by 3-oxoacyl-[acyl-carrier-protein] synthase II: fabF.
26. 3-Oxohexadecanoyl-[acp] => (3R)-3-Hydroxypalmitoyl-[acyl-carrier protein]. (3R)-3-Hydroxypalmitoyl-[acyl-carrier protein] + NADP+ <=> 3-Oxohexadecanoyl-[acp] + NADPH + H+ (R04543, EC 1.1.1.100). Catalysed by 3-oxoacyl-[acyl-carrier protein] reductase: fabG.
27. (3R)-3-Hydroxypalmitoyl-[acyl-carrier protein] => trans-Hexadec-2-enoyl-[acp]. (3R)-3-Hydroxypalmitoyl-[acyl-carrier protein] <=> trans-Hexadec-2-enoyl-[acp] + H2O (R04544, EC 4.2.1.59). Catalysed by 3-hydroxyacyl-[acyl-carrier-protein] dehydratase: fabZ_1, fabZ_2.
28. trans-Hexadec-2-enoyl-[acp] => Hexadecanoyl-[acp]. Hexadecanoyl-[acp] + NAD+ <=> trans-Hexadec-2-enoyl-[acp] + NADH + H+ (R04969, EC 1.3.1.9). Catalysed by enoyl-[acyl-carrier protein] reductase I: fabI. Alternatively: Hexadecanoyl-[acp] + NADP+ <=> trans-Hexadec-2-enoyl-[acp] + NADPH + H+ (R04970, EC 1.3.1.10). Catalysed by enoyl-[acyl-carrier protein] reductase I: fabI.

Fatty acid biosynthesis, initiation (module M00082, complete in this genome)
1. Acetyl-CoA => Malonyl-CoA. ATP + Acetyl-CoA + HCO3- <=> ADP + Orthophosphate + Malonyl-CoA (R00742, EC 6.4.1.2). Catalysed by acetyl-CoA carboxylase, biotin carboxylase subunit: accC (G8J22_01953); acetyl-CoA carboxylase carboxyl transferase subunit alpha: accA (G8J22_01951); acetyl-CoA carboxylase carboxyl transferase subunit beta: accD (G8J22_01952); acetyl-CoA carboxylase biotin carboxyl carrier protein: accB (G8J22_01955).
2. Malonyl-CoA => Malonyl-[acyl-carrier protein]. Malonyl-CoA + Acyl-carrier protein <=> CoA + Malonyl-[acyl-carrier protein] (R01626, EC 2.3.1.39). Catalysed by [acyl-carrier-protein] S-malonyltransferase: fabD (G8J22_01958).
3. From the substrate of step 1: Acetyl-CoA => Acetyl-[acyl-carrier protein]. Reaction R01624. No gene is listed for this step.
4. Acetyl-[acyl-carrier protein] + Malonyl-[acyl-carrier protein] => Acetoacetyl-[acp]. Reaction R04355 (fabF), as in step 1 of module M00083.
  Alternative to steps 3-4: Acetyl-CoA + Malonyl-[acyl-carrier protein] => Acetoacetyl-[acp]. Acetyl-CoA + Malonyl-[acyl-carrier protein] <=> Acetoacetyl-[acp] + CoA + CO2 (R10707, EC 2.3.1.180). Catalysed by 3-oxoacyl-[acyl-carrier-protein] synthase III: fabH (G8J22_01960).

Further reactions
  (S)-3-Hydroxyhexadecanoyl-CoA <=> 3-Oxopalmitoyl-CoA. (S)-3-Hydroxyhexadecanoyl-CoA + NAD+ <=> 3-Oxopalmitoyl-CoA + NADH + H+ (R04737, EC 1.1.1.35). Catalysed by 3-hydroxyacyl-CoA dehydrogenase: G8J22_02723.
  (S)-3-Hydroxytetradecanoyl-CoA <=> 3-Oxotetradecanoyl-CoA. (S)-3-Hydroxytetradecanoyl-CoA + NAD+ <=> 3-Oxotetradecanoyl-CoA + NADH (R04739, EC 1.1.1.35). Catalysed by 3-hydroxyacyl-CoA dehydrogenase: G8J22_02723.
  (S)-3-Hydroxydodecanoyl-CoA <=> 3-Oxododecanoyl-CoA. (S)-3-Hydroxydodecanoyl-CoA + NAD+ <=> 3-Oxododecanoyl-CoA + NADH + H+ (R04741, EC 1.1.1.35). Catalysed by 3-hydroxyacyl-CoA dehydrogenase: G8J22_02723.
  (S)-Hydroxydecanoyl-CoA <=> 3-Oxodecanoyl-CoA. (S)-Hydroxydecanoyl-CoA + NAD+ <=> 3-Oxodecanoyl-CoA + NADH + H+ (R04743, EC 1.1.1.35). Catalysed by 3-hydroxyacyl-CoA dehydrogenase: G8J22_02723.
  (S)-3-Hydroxyoctanoyl-CoA <=> 3-Oxooctanoyl-CoA. (S)-3-Hydroxyoctanoyl-CoA + NAD+ <=> 3-Oxooctanoyl-CoA + NADH + H+ (R04745, EC 1.1.1.35). Catalysed by 3-hydroxyacyl-CoA dehydrogenase: G8J22_02723.
  (S)-Hydroxyhexanoyl-CoA <=> 3-Oxohexanoyl-CoA. (S)-Hydroxyhexanoyl-CoA + NAD+ <=> 3-Oxohexanoyl-CoA + NADH + H+ (R04748, EC 1.1.1.35). Catalysed by 3-hydroxyacyl-CoA dehydrogenase: G8J22_02723.
  3-Oxohexanoyl-CoA <=> Butanoyl-CoA + Acetyl-CoA. Acetyl-CoA + Butanoyl-CoA <=> CoA + 3-Oxohexanoyl-CoA (R01177, EC 2.3.1.9). Catalysed by acetyl-CoA C-acetyltransferase: thlA (G8J22_02542).
  (S)-3-Hydroxybutanoyl-CoA <=> Acetoacetyl-CoA. (S)-3-Hydroxybutanoyl-CoA + NAD+ <=> Acetoacetyl-CoA + NADH + H+ (R01975, EC 1.1.1.35). Catalysed by 3-hydroxyacyl-CoA dehydrogenase: G8J22_02723.
  Acetoacetyl-CoA <=> Acetyl-CoA. 2 Acetyl-CoA <=> CoA + Acetoacetyl-CoA (R00238, EC 2.3.1.9). Catalysed by acetyl-CoA C-acetyltransferase: thlA.
  Hexadecanoyl-[acp] => 3-Oxostearoyl-[acp]. Hexadecanoyl-[acp] + Malonyl-[acyl-carrier protein] <=> 3-Oxostearoyl-[acp] + Acyl-carrier protein + CO2 (R07762, EC 2.3.1.179). Catalysed by 3-oxoacyl-[acyl-carrier-protein] synthase II: fabF.
  3-Oxostearoyl-[acp] => (3R)-3-Hydroxyoctadecanoyl-[acyl-carrier protein]. 3-Oxostearoyl-[acp] + NADPH + H+ <=> (3R)-3-Hydroxyoctadecanoyl-[acyl-carrier protein] + NADP+ (R07763, EC 1.1.1.100). Catalysed by 3-oxoacyl-[acyl-carrier protein] reductase: fabG.
  (3R)-3-Hydroxyoctadecanoyl-[acyl-carrier protein] => (2E)-Octadecenoyl-[acp]. (3R)-3-Hydroxyoctadecanoyl-[acyl-carrier protein] <=> (2E)-Octadecenoyl-[acp] + H2O (R07764, EC 2.3.1.-, 4.2.1.-). Catalysed by 3-hydroxyacyl-[acyl-carrier-protein] dehydratase: fabZ_1, fabZ_2.
  (2E)-Octadecenoyl-[acp] => Octadecanoyl-[acyl-carrier protein]. (2E)-Octadecenoyl-[acp] + NADH + H+ <=> Octadecanoyl-[acyl-carrier protein] + NAD+ (R07765, EC 1.3.1.9). Catalysed by enoyl-[acyl-carrier protein] reductase I: fabI.

Modules complete in this genome
  Fatty acid biosynthesis, initiation (M00082)
  Fatty acid biosynthesis, elongation (M00083)
